Gut microbiome atlas model msp_0331: Reactions with no subsystem (part 2 of 3)
Organism: Oscillibacter sp. KLE 1728 & KLE 1745 & sp. PEA192 / Oscillospiraceae VE202-24 (metagenomic species pangenome msp_0331)
515 reactions.

168. Phospholipase A1 (phosphatidate, n-C16:0) (periplasm), EC 3.1.1.32
   H2O + 1,2-dihexadecanoyl-sn-glycerol 3-phosphate -> H+ + Palmitate + 2-hexadecanoyl-sn-glycerol 3-phosphate  (cytosol)

169. 2-acyl-glycerophospho-ethanolamine acyltransferase (n-C16:0), EC 2.3.1.40
   ATP + H+ + Palmitate + 2-Acyl-sn-glycero-3-phosphoethanolamine (n-C16:0) -> PPi + AMP + phosphatidylethanolamine dihexadecanoyl  (cytosol)

170. Phospholipase A1 (phosphatidylethanolamine, n-C16:0) (periplasm), EC 3.1.1.32
   H2O + phosphatidylethanolamine dihexadecanoyl -> H+ + Palmitate + 2-Acyl-sn-glycero-3-phosphoethanolamine (n-C16:0)  (cytosol)

171. 2-acyl-glycerophospho-glycerol acyltransferase (n-C16:0), EC 2.3.1.40
   ATP + H+ + Palmitate + 2-Acyl-sn-glycero-3-phosphoglycerol hexadecanoyl -> PPi + AMP + Phosphatidylglycerol dihexadecanoyl  (cytosol)

172. Phospholipase A1 (phosphatidylglycerol, n-C16:0) (periplasm), EC 3.1.1.32
   H2O + Phosphatidylglycerol dihexadecanoyl -> H+ + Palmitate + 2-Acyl-sn-glycero-3-phosphoglycerol hexadecanoyl  (cytosol)

173. Lysophospholipase L2 (2-acylglycerophosphoglycerol, n-C16:0), EC 3.1.1.5
   H2O + 2-Acyl-sn-glycero-3-phosphoglycerol hexadecanoyl -> H+ + Palmitate + Glycerophosphoglycerol  (cytosol)

174. Phospholipase A2 (phosphatidylglycerol, n-C16:0) (periplasm), EC 3.1.1.4
   H2O + Phosphatidylglycerol dihexadecanoyl -> H+ + Palmitate + 1-Acyl-sn-glycero-3-phosphoglycerol hexadecanoyl  (cytosol)

175. Lysophospholipase L1 (2-acylglycerophosphoglycerol, n-C16:0) (periplasm), EC 3.1.1.5
   H2O + 1-Acyl-sn-glycero-3-phosphoglycerol hexadecanoyl -> H+ + Palmitate + Glycerophosphoglycerol  (cytosol)

176. Lysophospholipase L2 (2-acylglycerophosphoethanolamine, n-C16:0), EC 3.1.1.5
   H2O + 2-Acyl-sn-glycero-3-phosphoethanolamine (n-C16:0) -> H+ + Palmitate + Glycerophosphoethanolamine  (cytosol)

177. Phospholipase A2 (phosphatidylethanolamine, n-C16:0) (periplasm), EC 3.1.1.4
   H2O + phosphatidylethanolamine dihexadecanoyl -> H+ + Palmitate + 1-Acyl-sn-glycero-3-phosphoethanolamine hexadecanoyl  (cytosol)

178. Lysophospholipase L1 (2-acylglycerophosphoethanolamine, n-C16:0) (periplasm), EC 3.1.1.5
   H2O + 1-Acyl-sn-glycero-3-phosphoethanolamine hexadecanoyl -> H+ + Palmitate + Glycerophosphoethanolamine  (cytosol)

179. Lysophospholipase L2 (2-acylglycerophosphotidate, n-C16:0), EC 3.1.1.5
   H2O + 2-hexadecanoyl-sn-glycerol 3-phosphate -> H+ + Glycerol-3-phosphate + Palmitate  (cytosol)

180. isoheptadecanoyl-glycerol-3-phosphate O-acyltransferase, EC 2.3.1.15
   Glycerol-3-phosphate + fa11coa -> CoA + 1-isoheptadecanoyl-sn-glycerol 3-phosphate  (cytosol)

181. isoheptadecanoyl-1-acylglycerol-3-phosphate O-acyltransferase, EC 2.3.1.51
   fa11coa + 1-isoheptadecanoyl-sn-glycerol 3-phosphate -> CoA + 1,2-diisoheptadecanoyl-sn-glycerol 3-phosphate  (cytosol)

182. anteisoheptadecanoyl-glycerol-3-phosphate O-acyltransferase, EC 2.3.1.15
   Glycerol-3-phosphate + fa12coa -> CoA + 1-anteisoheptadecanoyl-sn-glycerol 3-phosphate  (cytosol)

183. anteisoheptadecanoyl-1-acylglycerol-3-phosphate O-acyltransferase, EC 2.3.1.51
   fa12coa + 1-anteisoheptadecanoyl-sn-glycerol 3-phosphate -> CoA + 1,2-dianteisoheptadecanoyl-sn-glycerol 3-phosphate  (cytosol)

184. isotetradecanoyl-glycerol-3-phosphate O-acyltransferase, EC 2.3.1.15
   Glycerol-3-phosphate + fa1coa -> CoA + 1-isotetradecanoyl-sn-glycerol 3-phosphate  (cytosol)

185. isotetradecanoyl-1-acylglycerol-3-phosphate O-acyltransferase, EC 2.3.1.51
   fa1coa + 1-isotetradecanoyl-sn-glycerol 3-phosphate -> CoA + 1,2-diisotetradecanoyl-sn-glycerol 3-phosphate  (cytosol)

186. isopentadecanoyl-glycerol-3-phosphate O-acyltransferase, EC 2.3.1.15
   Glycerol-3-phosphate + fa3coa -> CoA + 1-isopentadecanoyl-sn-glycerol 3-phosphate  (cytosol)

187. isopentadecanoyl-1-acylglycerol-3-phosphate O-acyltransferase, EC 2.3.1.51
   fa3coa + 1-isopentadecanoyl-sn-glycerol 3-phosphate -> CoA + 1,2-diisopentadecanoyl-sn-glycerol 3-phosphate  (cytosol)

188. anteisopentadecanoyl-glycerol-3-phosphate O-acyltransferase, EC 2.3.1.15
   Glycerol-3-phosphate + fa4coa -> CoA + 1-anteisopentadecanoyl-sn-glycerol 3-phosphate  (cytosol)

189. anteisopentadecanoyl-1-acylglycerol-3-phosphate O-acyltransferase, EC 2.3.1.51
   fa4coa + 1-anteisopentadecanoyl-sn-glycerol 3-phosphate -> CoA + 1,2-dianteisopentadecanoyl-sn-glycerol 3-phosphate  (cytosol)

190. isohexadecanoyl-glycerol-3-phosphate O-acyltransferase, EC 2.3.1.15
   Glycerol-3-phosphate + fa6coa -> CoA + 1-isohexadecanoyl-sn-glycerol 3-phosphate  (cytosol)

191. isohexadecanoyl-1-acylglycerol-3-phosphate O-acyltransferase, EC 2.3.1.51
   fa6coa + 1-isohexadecanoyl-sn-glycerol 3-phosphate -> CoA + 1,2-diisohexadecanoyl-sn-glycerol 3-phosphate  (cytosol)

192. Phospholipase A2 (phosphatidate, n-C16:0) (periplasm), EC 3.1.1.4
   H2O + 1,2-dihexadecanoyl-sn-glycerol 3-phosphate -> H+ + Palmitate + 1-hexadecanoyl-sn-glycerol 3-phosphate  (cytosol)

193. Phospholipase A2 (phosphatidylglycerol, n-C18:1) (periplasm), EC 3.1.1.4
   H2O + Phosphatidylglycerol dioctadec-11-enoyl -> H+ + octadecenoate + 1-Acyl-sn-glycero-3-phosphoglycerol octadec-11-enoyl  (cytosol)

194. Lysophospholipase L1 (2-acylglycerophosphoglycerol, n-C18:1) (periplasm), EC 3.1.1.5
   H2O + 1-Acyl-sn-glycero-3-phosphoglycerol octadec-11-enoyl -> H+ + Glycerophosphoglycerol + octadecenoate  (cytosol)

195. Lysophospholipase L2 (2-acylglycerophosphoethanolamine, n-C18:1), EC 3.1.1.5
   H2O + 2-Acyl-sn-glycero-3-phosphoethanolamine octadec-11-enoyl -> H+ + Glycerophosphoethanolamine + octadecenoate  (cytosol)

196. Phospholipase A2 (phosphatidylethanolamine, n-C18:1) (periplasm), EC 3.1.1.4
   H2O + phosphatidylethanolamine dioctadec-11-enoyl -> H+ + L-2-Lysophosphatidylethanolamine + octadecenoate  (cytosol)

197. Lysophospholipase L1 (2-acylglycerophosphotidate, n-C18:0) (periplasm), EC 3.1.1.5
   H2O + 1-octadecanoyl-sn-glycerol 3-phosphate -> H+ + Glycerol-3-phosphate + ocdca  (cytosol)

198. Lysophospholipase L2 (2-acylglycerophosphoglycerol, n-C18:0), EC 3.1.1.5
   H2O + 2-Acyl-sn-glycero-3-phosphoglycerol octadecanoyl -> H+ + ocdca + Glycerophosphoglycerol  (cytosol)

199. Phospholipase A2 (phosphatidylglycerol, n-C18:0) (periplasm), EC 3.1.1.4
   H2O + Phosphatidylglycerol dioctadecanoyl -> H+ + ocdca + 1-Acyl-sn-glycero-3-phosphoglycerol octadecanoyl  (cytosol)

200. Lysophospholipase L1 (2-acylglycerophosphoglycerol, n-C18:0) (periplasm), EC 3.1.1.5
   H2O + 1-Acyl-sn-glycero-3-phosphoglycerol octadecanoyl -> H+ + ocdca + Glycerophosphoglycerol  (cytosol)

201. Lysophospholipase L2 (2-acylglycerophosphoethanolamine, n-C18:0), EC 3.1.1.5
   H2O + 2-Acyl-sn-glycero-3-phosphoethanolamine (n-C18:0) -> H+ + Glycerophosphoethanolamine + ocdca  (cytosol)

202. Lysophospholipase L2 (2-acylglycerophosphotidate, n-C18:0), EC 3.1.1.5
   H2O + 2-octadecanoyl-sn-glycerol 3-phosphate -> H+ + Glycerol-3-phosphate + ocdca  (cytosol)

203. 2-acyl-glycerophospho-ethanolamine acyltransferase (n-C16:1), EC 2.3.1.40
   ATP + H+ + hexadecenoate + 2-Acyl-sn-glycero-3-phosphoethanolamine hexadec-9-enoyl -> PPi + AMP + phosphatidylethanolamine dihexadec-9enoyl  (cytosol)

204. Phospholipase A1 (phosphatidylethanolamine, n-C16:1) (periplasm), EC 3.1.1.32
   H2O + phosphatidylethanolamine dihexadec-9enoyl -> H+ + hexadecenoate + 2-Acyl-sn-glycero-3-phosphoethanolamine hexadec-9-enoyl  (cytosol)

205. 2-acyl-glycerophospho-glycerol acyltransferase (n-C16:1), EC 2.3.1.40
   ATP + H+ + hexadecenoate + 2-Acyl-sn-glycero-3-phosphoglycerol hexadec-9-enoyl -> PPi + AMP + Phosphatidylglycerol dihexadec-9-enoyl  (cytosol)

206. Phospholipase A1 (phosphatidylglycerol, n-C16:1) (periplasm), EC 3.1.1.32
   H2O + Phosphatidylglycerol dihexadec-9-enoyl -> H+ + hexadecenoate + 2-Acyl-sn-glycero-3-phosphoglycerol hexadec-9-enoyl  (cytosol)

207. fatty-acid-CoA ligase (hexadecenoate transport via vectoral Co-A coupling), EC 6.2.1.3
   ATP + CoA + H+ + hexadecenoate -> PPi + AMP + Hexadecenoyl-CoA  (cytosol)

208. Lysophospholipase L2 (2-acylglycerophosphoglycerol, n-C16:1), EC 3.1.1.5
   H2O + 2-Acyl-sn-glycero-3-phosphoglycerol hexadec-9-enoyl -> H+ + Glycerophosphoglycerol + hexadecenoate  (cytosol)

209. Phospholipase A2 (phosphatidylglycerol, n-C16:1) (periplasm), EC 3.1.1.4
   H2O + Phosphatidylglycerol dihexadec-9-enoyl -> H+ + hexadecenoate + 1-Acyl-sn-glycero-3-phosphoglycerol hexadec-9-enoyl  (cytosol)

210. Lysophospholipase L1 (2-acylglycerophosphoglycerol, n-C16:1) (periplasm), EC 3.1.1.5
   H2O + 1-Acyl-sn-glycero-3-phosphoglycerol hexadec-9-enoyl -> H+ + Glycerophosphoglycerol + hexadecenoate  (cytosol)

211. Lysophospholipase L2 (2-acylglycerophosphoethanolamine, n-C16:1), EC 3.1.1.5
   H2O + 2-Acyl-sn-glycero-3-phosphoethanolamine hexadec-9-enoyl -> H+ + Glycerophosphoethanolamine + hexadecenoate  (cytosol)

212. Phospholipase A2 (phosphatidylethanolamine, n-C16:1) (periplasm), EC 3.1.1.4
   H2O + phosphatidylethanolamine dihexadec-9enoyl -> H+ + hexadecenoate + 1-Acyl-sn-glycero-3-phosphoethanolamine hexadec-9-enoyl  (cytosol)

213. Lysophospholipase L1 (2-acylglycerophosphoethanolamine, n-C16:1) (periplasm), EC 3.1.1.5
   H2O + 1-Acyl-sn-glycero-3-phosphoethanolamine hexadec-9-enoyl -> H+ + Glycerophosphoethanolamine + hexadecenoate  (cytosol)

214. Lysophospholipase L1 (2-acylglycerophosphotidate, n-C14:1) (periplasm), EC 3.1.1.5
   H2O + 1-tetradec-7-enoyl-sn-glycerol 3-phosphate -> H+ + Glycerol-3-phosphate + tetradecenoate  (cytosol)

215. 2-acyl-glycerophospho-ethanolamine acyltransferase (n-C14:1), EC 2.3.1.40
   ATP + H+ + tetradecenoate + 2-Acyl-sn-glycero-3-phosphoethanolamine tetradec-7-enoyl -> PPi + AMP + phosphatidylethanolamine ditetradec-7-enoyl  (cytosol)

216. Phospholipase A1 (phosphatidylethanolamine, n-C14:1) (periplasm), EC 3.1.1.32
   H2O + phosphatidylethanolamine ditetradec-7-enoyl -> H+ + tetradecenoate + 2-Acyl-sn-glycero-3-phosphoethanolamine tetradec-7-enoyl  (cytosol)

217. 2-acyl-glycerophospho-glycerol acyltransferase (n-C14:1), EC 2.3.1.40
   ATP + H+ + tetradecenoate + 2-Acyl-sn-glycero-3-phosphoglycerol tetradec-7-enoyl -> PPi + AMP + Phosphatidylglycerol ditetradec-7-enoyl  (cytosol)

218. Phospholipase A1 (phosphatidylglycerol, n-C14:1) (periplasm), EC 3.1.1.32
   H2O + Phosphatidylglycerol ditetradec-7-enoyl -> H+ + tetradecenoate + 2-Acyl-sn-glycero-3-phosphoglycerol tetradec-7-enoyl  (cytosol)

219. fatty-acid-CoA ligase (tetradecenoate transport via vectoral Co-A coupling), EC 6.2.1.3
   ATP + CoA + H+ + tetradecenoate -> PPi + AMP + Tetradecenoyl-CoA  (cytosol)

220. Lysophospholipase L2 (2-acylglycerophosphoglycerol, n-C14:1), EC 3.1.1.5
   H2O + 2-Acyl-sn-glycero-3-phosphoglycerol tetradec-7-enoyl -> H+ + Glycerophosphoglycerol + tetradecenoate  (cytosol)

221. Phospholipase A2 (phosphatidylglycerol, n-C14:1) (periplasm), EC 3.1.1.4
   H2O + Phosphatidylglycerol ditetradec-7-enoyl -> H+ + tetradecenoate + 1-Acyl-sn-glycero-3-phosphoglycerol tetradec-7-enoyl  (cytosol)

222. Lysophospholipase L1 (2-acylglycerophosphoglycerol, n-C14:1) (periplasm), EC 3.1.1.5
   H2O + 1-Acyl-sn-glycero-3-phosphoglycerol tetradec-7-enoyl -> H+ + Glycerophosphoglycerol + tetradecenoate  (cytosol)

223. Lysophospholipase L2 (2-acylglycerophosphoethanolamine, n-C14:1), EC 3.1.1.5
   H2O + 2-Acyl-sn-glycero-3-phosphoethanolamine tetradec-7-enoyl -> H+ + Glycerophosphoethanolamine + tetradecenoate  (cytosol)

224. Phospholipase A2 (phosphatidylethanolamine, n-C14:1) (periplasm), EC 3.1.1.4
   H2O + phosphatidylethanolamine ditetradec-7-enoyl -> H+ + tetradecenoate + 1-Acyl-sn-glycero-3-phosphoethanolamine tetradec-7-enoyl  (cytosol)

225. Lysophospholipase L1 (2-acylglycerophosphoethanolamine, n-C14:1) (periplasm), EC 3.1.1.5
   H2O + 1-Acyl-sn-glycero-3-phosphoethanolamine tetradec-7-enoyl -> H+ + Glycerophosphoethanolamine + tetradecenoate  (cytosol)

226. Phospholipase A1 (phosphatidate, n-C12:0) (periplasm), EC 3.1.1.32
   H2O + 1,2-didodecanoyl-sn-glycerol 3-phosphate -> H+ + ddca + 2-dodecanoyl-sn-glycerol 3-phosphate  (cytosol)

227. 2-acyl-glycerophospho-ethanolamine acyltransferase (n-C12:0), EC 2.3.1.40
   ATP + H+ + ddca + 2-Acyl-sn-glycero-3-phosphoethanolamine dodecanoyl -> PPi + AMP + phosphatidylethanolamine didodecanoyl  (cytosol)

228. Phospholipase A1 (phosphatidylethanolamine, n-C12:0) (periplasm), EC 3.1.1.32
   H2O + phosphatidylethanolamine didodecanoyl -> H+ + ddca + 2-Acyl-sn-glycero-3-phosphoethanolamine dodecanoyl  (cytosol)

229. 2-acyl-glycerophospho-glycerol acyltransferase (n-C12:0), EC 2.3.1.40
   ATP + H+ + ddca + 2-Acyl-sn-glycero-3-phosphoglycerol dodecanoyl -> PPi + AMP + Phosphatidylglycerol didodecanoyl  (cytosol)

230. Phospholipase A1 (phosphatidylglycerol, n-C12:0) (periplasm), EC 3.1.1.32
   H2O + Phosphatidylglycerol didodecanoyl -> H+ + ddca + 2-Acyl-sn-glycero-3-phosphoglycerol dodecanoyl  (cytosol)

231. fatty-acid-CoA ligase (dodecanoate transport via vectoral Co-A coupling), EC 6.2.1.3
   ATP + CoA + H+ + ddca -> PPi + AMP + Lauroyl-CoA  (cytosol)

232. Lysophospholipase L2 (2-acylglycerophosphoglycerol, n-C12:0), EC 3.1.1.5
   H2O + 2-Acyl-sn-glycero-3-phosphoglycerol dodecanoyl -> H+ + ddca + Glycerophosphoglycerol  (cytosol)

233. Phospholipase A2 (phosphatidylglycerol, n-C12:0) (periplasm), EC 3.1.1.4
   H2O + Phosphatidylglycerol didodecanoyl -> H+ + ddca + 1-Acyl-sn-glycero-3-phosphoglycerol dodecanoyl  (cytosol)

234. Lysophospholipase L1 (2-acylglycerophosphoglycerol, n-C12:0) (periplasm), EC 3.1.1.5
   H2O + 1-Acyl-sn-glycero-3-phosphoglycerol dodecanoyl -> H+ + ddca + Glycerophosphoglycerol  (cytosol)

235. Lysophospholipase L2 (2-acylglycerophosphoethanolamine, n-C12:0), EC 3.1.1.5
   H2O + 2-Acyl-sn-glycero-3-phosphoethanolamine dodecanoyl -> H+ + Glycerophosphoethanolamine + ddca  (cytosol)

236. Phospholipase A2 (phosphatidylethanolamine, n-C12:0) (periplasm), EC 3.1.1.4
   H2O + phosphatidylethanolamine didodecanoyl -> H+ + ddca + 1-Acyl-sn-glycero-3-phosphoethanolamine dodecanoyl  (cytosol)

237. Lysophospholipase L1 (2-acylglycerophosphoethanolamine, n-C12:0) (periplasm), EC 3.1.1.5
   H2O + 1-Acyl-sn-glycero-3-phosphoethanolamine dodecanoyl -> H+ + Glycerophosphoethanolamine + ddca  (cytosol)

238. Lysophospholipase L2 (2-acylglycerophosphotidate, n-C12:0), EC 3.1.1.5
   H2O + 2-dodecanoyl-sn-glycerol 3-phosphate -> H+ + Glycerol-3-phosphate + ddca  (cytosol)

239. Phospholipase A2 (phosphatidate, n-C12:0) (periplasm), EC 3.1.1.4
   H2O + 1,2-didodecanoyl-sn-glycerol 3-phosphate -> H+ + ddca + 1-dodecanoyl-sn-glycerol 3-phosphate  (cytosol)

240. Lysophospholipase L1 (2-acylglycerophosphotidate, n-C12:0) (periplasm), EC 3.1.1.5
   H2O + 1-dodecanoyl-sn-glycerol 3-phosphate -> H+ + Glycerol-3-phosphate + ddca  (cytosol)

241. Phospholipase A1 (phosphatidate, n-C18:1) (periplasm), EC 3.1.1.32
   H2O + 1,2-dioctadec-11-enoyl-sn-glycerol 3-phosphate -> H+ + octadecenoate + 2-octadec-11-enoyl-sn-glycerol 3-phosphate  (cytosol)

242. Lysophospholipase L2 (2-acylglycerophosphotidate, n-C18:1), EC 3.1.1.5
   H2O + 2-octadec-11-enoyl-sn-glycerol 3-phosphate -> H+ + Glycerol-3-phosphate + octadecenoate  (cytosol)

243. Phospholipase A2 (phosphatidate, n-C18:1) (periplasm), EC 3.1.1.4
   H2O + 1,2-dioctadec-11-enoyl-sn-glycerol 3-phosphate -> H+ + octadecenoate + 1-octadec-11-enoyl-sn-glycerol 3-phosphate  (cytosol)

244. Phospholipase A1 (phosphatidate, n-C16:1) (periplasm), EC 3.1.1.32
   H2O + 1,2-dihexadec-9-enoyl-sn-glycerol 3-phosphate -> H+ + hexadecenoate + 2-hexadec-9-enoyl-sn-glycerol 3-phosphate  (cytosol)

245. Lysophospholipase L2 (2-acylglycerophosphotidate, n-C16:1), EC 3.1.1.5
   H2O + 2-hexadec-9-enoyl-sn-glycerol 3-phosphate -> H+ + Glycerol-3-phosphate + hexadecenoate  (cytosol)

246. Phospholipase A2 (phosphatidate, n-C16:1) (periplasm), EC 3.1.1.4
   H2O + 1,2-dihexadec-9-enoyl-sn-glycerol 3-phosphate -> H+ + hexadecenoate + 1-hexadec-9-enoyl-sn-glycerol 3-phosphate  (cytosol)

247. Phospholipase A1 (phosphatidate, n-C14:1) (periplasm), EC 3.1.1.32
   H2O + 1,2-ditetradec-7-enoyl-sn-glycerol 3-phosphate -> H+ + tetradecenoate + 2-tetradec-7-enoyl-sn-glycerol 3-phosphate  (cytosol)

248. Lysophospholipase L2 (2-acylglycerophosphotidate, n-C14:1), EC 3.1.1.5
   H2O + 2-tetradec-7-enoyl-sn-glycerol 3-phosphate -> H+ + Glycerol-3-phosphate + tetradecenoate  (cytosol)

249. Phospholipase A2 (phosphatidate, n-C14:1) (periplasm), EC 3.1.1.4
   H2O + 1,2-ditetradec-7-enoyl-sn-glycerol 3-phosphate -> H+ + tetradecenoate + 1-tetradec-7-enoyl-sn-glycerol 3-phosphate  (cytosol)

250. Lysophospholipase L1 (2-acylglycerophosphotidate, n-C14:0) (periplasm), EC 3.1.1.5
   H2O + 1-tetradecanoyl-sn-glycerol 3-phosphate -> H+ + Glycerol-3-phosphate + Myristic acid  (cytosol)

251. 2-acyl-glycerophospho-ethanolamine acyltransferase (n-C14:0), EC 2.3.1.40
   ATP + H+ + Myristic acid + 2-Acyl-sn-glycero-3-phosphoethanolamine tetradecanoyl -> PPi + AMP + phosphatidylethanolamine ditetradecanoyl  (cytosol)

252. Phospholipase A1 (phosphatidylethanolamine, n-C14:0) (periplasm), EC 3.1.1.32
   H2O + phosphatidylethanolamine ditetradecanoyl -> H+ + Myristic acid + 2-Acyl-sn-glycero-3-phosphoethanolamine tetradecanoyl  (cytosol)

253. 2-acyl-glycerophospho-glycerol acyltransferase (n-C14:0), EC 2.3.1.40
   ATP + H+ + Myristic acid + 2-Acyl-sn-glycero-3-phosphoglycerol tetradecanoyl -> PPi + AMP + Phosphatidylglycerol ditetradecanoyl  (cytosol)

254. Phospholipase A1 (phosphatidylglycerol, n-C14:0) (periplasm), EC 3.1.1.32
   H2O + Phosphatidylglycerol ditetradecanoyl -> H+ + Myristic acid + 2-Acyl-sn-glycero-3-phosphoglycerol tetradecanoyl  (cytosol)

255. Lysophospholipase L2 (2-acylglycerophosphoglycerol, n-C14:0), EC 3.1.1.5
   H2O + 2-Acyl-sn-glycero-3-phosphoglycerol tetradecanoyl -> H+ + Glycerophosphoglycerol + Myristic acid  (cytosol)

256. Phospholipase A2 (phosphatidylglycerol, n-C14:0) (periplasm), EC 3.1.1.4
   H2O + Phosphatidylglycerol ditetradecanoyl -> H+ + Myristic acid + 1-Acyl-sn-glycero-3-phosphoglycerol tetradecanoyl  (cytosol)

257. Lysophospholipase L1 (2-acylglycerophosphoglycerol, n-C14:0) (periplasm), EC 3.1.1.5
   H2O + 1-Acyl-sn-glycero-3-phosphoglycerol tetradecanoyl -> H+ + Glycerophosphoglycerol + Myristic acid  (cytosol)

258. Lysophospholipase L2 (2-acylglycerophosphoethanolamine, n-C14:0), EC 3.1.1.5
   H2O + 2-Acyl-sn-glycero-3-phosphoethanolamine tetradecanoyl -> H+ + Glycerophosphoethanolamine + Myristic acid  (cytosol)

259. Phospholipase A2 (phosphatidylethanolamine, n-C14:0) (periplasm), EC 3.1.1.4
   H2O + phosphatidylethanolamine ditetradecanoyl -> H+ + Myristic acid + 1-Acyl-sn-glycero-3-phosphoethanolamine tetradecanoyl  (cytosol)

260. Lysophospholipase L1 (2-acylglycerophosphoethanolamine, n-C14:0) (periplasm), EC 3.1.1.5
   H2O + 1-Acyl-sn-glycero-3-phosphoethanolamine tetradecanoyl -> H+ + Glycerophosphoethanolamine + Myristic acid  (cytosol)

261. myristoyl-1-acylglycerol-3-phosphate O-acyltransferase, EC 2.3.1.51
   Myristoyl-CoA + 1-tetradecanoyl-sn-glycerol 3-phosphate -> CoA + 1,2-ditetradecanoyl-sn-glycerol 3-phosphate  (cytosol)

262. Phospholipase A1 (phosphatidate, n-C14:0) (periplasm), EC 3.1.1.32
   H2O + 1,2-ditetradecanoyl-sn-glycerol 3-phosphate -> H+ + Myristic acid + 2-tetradecanoyl-sn-glycerol 3-phosphate  (cytosol)

263. Lysophospholipase L2 (2-acylglycerophosphotidate, n-C14:0), EC 3.1.1.5
   H2O + 2-tetradecanoyl-sn-glycerol 3-phosphate -> H+ + Glycerol-3-phosphate + Myristic acid  (cytosol)

264. Phospholipase A2 (phosphatidate, n-C14:0) (periplasm), EC 3.1.1.4
   H2O + 1,2-ditetradecanoyl-sn-glycerol 3-phosphate -> H+ + Myristic acid + 1-tetradecanoyl-sn-glycerol 3-phosphate  (cytosol)

265. Glycerone phosphate phosphohydrolase (alkaline optimum), EC 3.1.3.1
   H2O + Glycerone-phosphate -> Phosphate + H+ + Glycerone  (cytosol)

266. Dethiobiotin:sulfur sulfurtransferase, EC 2.8.1.6
   2 S + Dethiobiotin -> BIOT + H2S  (cytosol)

267. Biotin:apo-[acetyl-CoA:carbondioxide ligase (ADP-forming)] ligase, EC 6.3.4.15
   ATP + H+ + BIOT + Apo-[acetyl-CoA carboxylase] -> PPi + AMP + Holo-[acetyl-CoA carboxylase]  (cytosol)

268. sn-Glycero-3-phospho-1-inositol glycerophosphohydrolase, EC 3.1.4.44, 3.1.4.46
   H2O + sn-glycero-3-Phospho-1-inositol -> Glycerol-3-phosphate + L-Inositol  (cytosol)

269. Phenol sulfate sulfohydrolase, EC 3.1.6.1
   H2O + Arylsulfate -> Sulfate + H+ + Phenol  (cytosol)

270. S-(5-deoxy-D-ribos-5-yl)-L-homocysteine homocysteine-lyase, EC 4.4.1.21
   H2O + S-Ribosylhomocysteine -> D-Ribose + Homocysteine  (cytosol)

271. N-D-ribosylpurine ribohydrolase, EC 3.2.2.1
   H2O + Nebularine <-> D-Ribose + Purine  (cytosol)

272. Purine nucleoside:orthophosphate ribosyltransferase, EC 2.4.2.1
   Phosphate + H+ + Nebularine <-> Purine + Ribose 1-phosphate  (cytosol)

273. citrate hydro-lyase, EC 4.2.1.3
   Citrate <-> Isocitrate  (cytosol)

274. Lactose 6-phosphate galactohydrolase, EC 3.2.1.23
   H2O + Lactose-6-phosphate -> Phosphate + H+ + LACT  (cytosol)

275. Lactose galactohydrolase, EC 3.2.1.108, 3.2.1.23
   H2O + LACT -> D-Glucose + Galactose  (cytosol)

276. aldose-1-epimerase, EC 5.1.3.3
   beta D-Galactose <-> Galactose  (cytosol)

277. butanoate:NAD+ delta2-oxidoreductase, EC 1.3.1.31
   NADH + H+ + 2-Butenoate -> NAD + Butyrate  (cytosol)

278. Isomaltose 6-alpha-D-glucanohydrolase, EC 3.2.1.10
   H2O + Brachiose -> 2 D-Glucose  (cytosol)

279. N-Acyl-O-acetylneuraminate O-acetylesterase, EC 3.1.1.53
   H2O + N-Acetyl-O-acetylneuraminate -> Acetate + H+ + Neu5Ac  (cytosol)

280. N-Sulfo-D-glucosamine sulfohydrolase, EC 3.10.1.1
   H2O + N-Sulfo-D-glucosamine -> Sulfate + GLUM  (cytosol)

281. Pyrimidine-5'-nucleotide phosphoribo(deoxyribo)hydrolase, EC 3.2.2.10
   H2O + Pyrimidine 5'-nucleotide -> 3 H+ + ribose-5-phosphate + Pyrimidine  (cytosol)

282. D-Sedoheptulose-7-phosphate:thiamin diphosphate, EC 2.2.1.1
   TPP + Sedoheptulose7-phosphate <-> ribose-5-phosphate + 2-(1,2-Dihydroxyethyl)-TPP  (cytosol)

283. D-xylulose-5-phosphate:thiamin diphosphate, EC 2.2.1.1, 2.2.1.3
   TPP + D-Xylulose5-phosphate <-> Glyceraldehyde3-phosphate + 2-(1,2-Dihydroxyethyl)-TPP  (cytosol)

284. ATP:streptomycin 3''-adenylyltransferase, EC 2.7.7.47
   ATP + Streptomycin -> PPi + 3''-Adenylylstreptomycin  (cytosol)

285. Shikimate:NADP+ 5-oxidoreductase, EC 1.1.1.25
   NADPH + H+ + 5-Dehydroshikimate -> NADP + Shikimate  (cytosol)

286. O-Succinyl-L-homoserine succinate-lyase (adding cysteine), EC 2.5.1.48, 4.2.99.9
   Succinate + Cystathionine <-> L-Cysteine + O-Succinyl-L-homoserine  (cytosol)

287. thiazole phosphate synthesis (xylulose 5-phosphate), yeast-specific
   Glycine + H+ + L-Cysteine + D-Xylulose5-phosphate + O-Acetyl-L-homoserine -> 3 H2O + CO2 + NH3 + Pyruvate + Acetate + GABA + 4-Methyl-5--2-phosphoethyl-thiazole  (cytosol)

288. Hydorogen-peroxide:hydrogen-peroxide oxidoreductase, EC 1.11.1.6
   3 O2 + 2 3-Hydroxyanthranilate -> 3 H2O2 + Cinnavalininate  (cytosol)

289. (R)-10-Hydroxystearate 10-hydro-lyase, EC 4.2.1.53
   H2O + Oleate -> (R)-10-Hydroxystearate  (cytosol)

290. D-O-Phosphoserine phosphohydrolase, EC 3.1.3.3
   H2O + D-O-Phosphoserine -> Phosphate + H+ + D-Serine  (cytosol)

291. 2-Propyn-1-al:NAD+ oxidoreductase, EC 1.2.1.3
   H2O + NAD + 2-Propyn-1-al -> NADH + 2 H+ + Propynoate  (cytosol)

292. dTDPglucose 4-epimerase, EC 5.1.3.2
   dTDPglucose <-> dTDP-galactose  (cytosol)

293. 2-Acetolactate methylmutase, EC 5.4.99.3, 1.1.1.86
   2-Oxo-3-hydroxyisovalerate -> ALCTT  (cytosol)

294. 3'-Ribonucleotide phosphohydrolase, EC 3.1.3.6
   H2O + 3'-Ribonucleotide -> Phosphate + H+ + Ribonucleoside  (cytosol)

295. Nucleoside-2',3'-cyclic-phosphate 3'-nucleotidohydrolase, EC 3.1.4.16
   H2O + 2',3'-Cyclic nucleotide -> Nucleoside 3'-phosphate  (cytosol)

296. Galactosylglycerol galactohydrolase, EC 3.2.1.23
   H2O + Galactosylglycerol -> Glycerol + Galactose  (cytosol)

297. (S,S)-Butane-2,3-diol:NAD+ oxidoreductase, EC 1.1.1.76
   NAD + (S,S)-2,3-Butanediol <-> NADH + H+ + (S)-Acetoin  (cytosol)

298. Digalactosylceramide galactohydrolase, EC 3.2.1.22
   H2O + Digalactosylceramide -> Galactose + Cerebroside  (cytosol)

299. N-Acetylmuramoyl-Ala amidohydrolase, EC 3.5.1.28
   H2O + N-Acetylmuramoyl-Ala <-> L-Alanine + N-Acetyl-D-muramoate  (cytosol)

300. N-Acetylmuramoyl-Ala amidohydrolase, EC 3.5.1.28
   H2O + N-Acetylmuramoyl-Ala <-> L-Alanine + N-Acetylmuramate  (cytosol)

301. Trihexosylceramide N-acetylhexosaminohydrolase, EC 3.2.1.52
   H2O + Globoside -> N-Acetyl-D-chondrosamine + Trihexosylceramide  (cytosol)

302. 3-Phospho-D-erythronate hydro-lyase, EC 4.2.1.11
   3-Phospho-D-erythronate <-> H2O + Phosphoenol-4-deoxy-3-tetrulosonate  (cytosol)

303. (S)-4-Amino-5-oxopentanoate:NADP+ 5-oxidoreductase, EC 1.2.1.41
   NADP + Phosphate + L-Glutamate1-semialdehyde <-> NADPH + L-Glutamyl 1-phosphate  (cytosol)

304. Glycoprotein-N-acetyl-D-glucosaminyl-phospho-D-mannose, EC 3.1.4.45
   H2O + Glycoprotein N-acetyl-D-glucosaminyl-phospho-D-mannose -> N-Acetyl-D-glucosamine + Glycoprotein phospho-D-mannose  (cytosol)

305. Glycodeoxycholate amidohydrolase, EC 3.5.1.24
   H2O + Glycodeoxycholate <-> Glycine + Deoxycholate  (cytosol)

306. Taurodeoxycholate amidohydrolase, EC 3.5.1.24
   H2O + Taurodeoxycholate <-> Taurine + Deoxycholate  (cytosol)

307. ATP:L-methione S-adenosyltransferase, EC 2.5.1.6
   H2O + ATP + Selenomethionine <-> Phosphate + PPi + Se-Adenosylselenomethionine  (cytosol)

308. rxn03282, EC 1.1.1.1
   NAD + 5beta-Cholestane-3alpha,7alpha,26-triol <-> NADH + H+ + 3alpha,7alpha-Dihydroxy-5beta-cholestan-26-al  (cytosol)

309. 3alpha,7alpha-Dihydroxy-5beta-cholestan-26-al:NAD+ oxidoreductase, EC 1.2.1.3
   H2O + NAD + 3alpha,7alpha-Dihydroxy-5beta-cholestan-26-al -> NADH + 2 H+ + 3alpha,7alpha-Dihydroxy-5beta-cholestanate  (cytosol)

310. Undecaprenyl-diphospho-N-acetylmuramoyl-(N-acetylglucosamine)-, EC 6.3.1.2
   ATP + NH3 + Undecaprenyl-diphospho-N-acetylmuramoyl--N-acetylglucosamine-L-ala-D-glu-meso-2-6-diaminopimeloyl-D-ala-D-ala -> ADP + Phosphate + H+ + Undecaprenyl-diphospho-N-acetylmuramoyl-(N-acetylglucosamine)-L-alanyl-D-glutaminyl-meso-2,6-diaminopimeloyl-D-alanyl-D-alanine  (cytosol)

311. Gal-beta1->3GalNAc-beta1->4Gal-beta1->4Glc-beta1->1'Cer, EC 3.2.1.23
   H2O + GA1 -> Galactose + GA2  (cytosol)

312. beta-D-Galactosyl-1,4-beta-D-glucosylceramide, EC 3.2.1.52
   H2O + GA2 -> N-Acetyl-D-chondrosamine + LacCer  (cytosol)

313. Acylneuraminyl hydrolase, EC 3.2.1.18
   H2O + GQ1 -> Neu5Ac + GT1b  (cytosol)

314. rxn03467, EC 3.2.1.18
   H2O + GT1b -> Neu5Ac + GD1b  (cytosol)

315. rxn03548, EC 1.1.1.1
   trans-3-Chloro-2-propene-1-ol -> 2 H+ + 3-Chloroallyl aldehyde  (cytosol)

316. ADPglucose:sn-glycerol-3-phosphate 2-beta-D-glucosyltransferase, EC 1.2.1.3
   H2O + 3-Chloroallyl aldehyde -> 3 H+ + cis-3-Chloroacrylic acid  (cytosol)

317. rxn03549, EC 1.1.1.1
   cis-3-Chloro-2-propene-1-ol -> 2 H+ + 3-Chloroallyl aldehyde  (cytosol)

318. Methylmalonyl-CoA carboxy-lyase, EC 4.1.1.9
   H+ + Methylmalonyl-CoA -> CO2 + Propionyl-CoA  (cytosol)

319. trans-hexaprenyltranstransferase, EC 2.5.1.30
   Isopentenyldiphosphate + all-trans-Hexaprenyl diphosphate -> PPi + all-trans-Heptaprenyl diphosphate  (cytosol)

320. methylamine:oxygen oxidoreductase (deaminating) (copper-containing), EC 1.4.3.6, 1.4.3.21
   H2O + O2 + Methanamine -> NH3 + H2O2 + Formaldehyde  (cytosol)

321. L-iditol:NAD+ 2-oxidoreductase, EC 1.1.1.14
   NADH + H+ + L-Sorbose -> NAD + L-Iditol  (cytosol)

322. CoA:NADP+ oxidoreductase, EC 1.8.1.14
   NADPH + H+ + CoA-disulfide -> NADP + 2 CoA  (cytosol)

323. di-trans,poly-cis-decaprenyl-diphosphate:isopentenyl-diphosphate, EC 2.5.1.31
   Isopentenyldiphosphate + all trans Decaprenyl diphosphate -> PPi + Bactoprenyl diphosphate  (cytosol)

324. murein polymerizing transglycosylase 2 (three linked units)
   Undecaprenyl-diphospho-N-acetylmuramoyl--N-acetylglucosamine-L-ala-D-glu-meso-2-6-diaminopimeloyl-D-ala-D-ala + two linked disacharide pentapeptide murein units (uncrosslinked, middle of chain) <-> Bactoprenyl diphosphate + three linked disacharide pentapeptide murein units (uncrosslinked, middle of chain)  (cytosol)

325. murein crosslinking transpeptidase 1A:(A2pm->D-ala) (periplasm)
   three linked disacharide pentapeptide murein units (uncrosslinked, middle of chain) <-> 2 D-Alanine + three disacharide linked murein units (pentapeptide crosslinked tetrapeptide (A2pm->D-ala) tetrapeptide corsslinked tetrapeptide (A2pm->D-ala)) (middle of chain)  (cytosol)

326. murein D,D-carboxypeptidase (murein5px4p) (periplasm), EC 3.4.16.4
   H2O + two disacharide linked murein units, pentapeptide crosslinked tetrapeptide (A2pm->D-ala) (middle of chain) <-> D-Alanine + two disacharide linked murein units, tetrapeptide corsslinked tetrapeptide (A2pm->D-ala) (middle of chain)  (cytosol)

327. murein D,D-carboxypeptidase (murein5px4px4p) (periplasm), EC 3.4.16.4
   H2O + three disacharide linked murein units (pentapeptide crosslinked tetrapeptide (A2pm->D-ala) tetrapeptide corsslinked tetrapeptide (A2pm->D-ala)) (middle of chain) <-> D-Alanine + three disacharide linked murein units (tetrapeptide crosslinked tetrapeptide (A2pm->D-ala) & tetrapeptide corsslinked tetrapeptide (A2pm->D-ala)) (middle of chain)  (cytosol)

328. murein D,D-carboxypeptidase (murein5p5p) (periplasm), EC 3.4.16.4
   H2O + two linked disacharide pentapeptide murein units (uncrosslinked, middle of chain) <-> D-Alanine + two linked disacharide pentapeptide and tetrapeptide murein units (uncrosslinked, middle of chain)  (cytosol)